Oscillatoria-nigro-viridis (paromita98/RECONSTRUCTION-OF-GENOME-SCALE-METABOLIC-MODEL): glucosinolate biosynthesis from trihomomethionine
Organism: an organism or community that the file does not name
7 reactions and 2 genes.

1. L-Cysteine hydrogen-sulfide-lyase (deaminating; pyruvate-forming), EC 4.4.1.1, 4.4.1.28
   H2O + L-Cysteine -> H+ + NH3 + Pyruvate + H2S  (cytosol)
   Genes: NC_019729_1_3553033_3553962 or NC_019729_1_5587316_5586384

2. L-Cystine L-Cysteine-lyase (deaminating), EC 4.4.1.13, 4.4.1.6, 4.4.1.8
   H2O + L-Cystine <-> NH3 + Pyruvate + Thiocysteine  (cytosol)

3. Cystathionine L-homocysteine-lyase (deaminating), EC 4.4.1.13, 4.4.1.6, 4.4.1.8
   H2O + Cystathionine -> NH3 + Pyruvate + Homocysteine  (cytosol)

4. Selenocystathionine L-homocysteine-lyase (deaminating), EC 4.4.1.13, 4.4.1.6, 4.4.1.8
   H2O + Selenocystathionine -> NH3 + Pyruvate + Selenohomocysteine  (cytosol)

5. S-Alkyl-L-cysteine alkylthiol-lyase (deaminating), EC 4.4.1.13, 4.4.1.6, 4.4.1.8
   H2O + H+ + S-Alkyl-L-cysteine -> NH3 + Pyruvate + Alkyl thiol  (cytosol)

6. RS-CH2-CH(NH3+)COO- thiol-lyase (deaminating), EC 4.4.1.13, 4.4.1.6, 4.4.1.8
   H2O + H+ + S-Aryl-L-cysteine -> NH3 + Pyruvate + RSH  (cytosol)

7. L-cystathionine L-homocysteine-lyase (deaminating; pyruvate-forming), EC 4.4.1.13, 4.4.1.6, 4.4.1.8
   H2O + (2R)-2-azaniumyl-4-{[(2R)-2-azaniumyl-2-carboxylatoethyl]sulfanyl}butanoate -> NH3 + Pyruvate + Homocysteine  (cytosol)

Genes: NC_019729_1_3553033_3553962, NC_019729_1_5587316_5586384